Cardiolipin Biosynthesis CL(14:0/19:0/20:0/i-22:0) (SMP0275900)

Organism: Mus musculus
Category: Metabolite Pathway / Metabolic

Description:
Cardiolipin (CL) is an important component of the inner mitochondrial membrane where it constitutes about 20% of the total lipid composition. It is essential for the optimal function of numerous enzymes that are involved in mitochondrial energy metabolism (Wikipedia). Cardiolipin biosynthesis occurs mainly in the mitochondria, but there also exists an alternative synthesis route for CDP-diacylglycerol that takes place in the endoplasmic reticulum. This second route may supplement this pathway. All membrane-localized enzymes are coloured dark green in the image. First, dihydroxyacetone phosphate (or glycerone phosphate) from glycolysis is used by the cytosolic enzyme glycerol-3-phosphate dehydrogenase [NAD(+)] to synthesize sn-glycerol 3-phosphate. Second, the mitochondrial outer membrane enzyme glycerol-3-phosphate acyltransferase esterifies an acyl-group to the sn-1 position of sn-glycerol 3-phosphate to form 1-acyl-sn-glycerol 3-phosphate (lysophosphatidic acid or LPA). Third, the enzyme 1-acyl-sn-glycerol-3-phosphate acyltransferase converts LPA into phosphatidic acid (PA or 1,2-diacyl-sn-glycerol 3-phosphate) by esterifying an acyl-group to the sn-2 position of the glycerol backbone. PA is then transferred to the inner mitochondrial membrane to continue cardiolipin synthesis. Fourth, magnesium-dependent phosphatidate cytidylyltransferase catalyzes the conversion of PA into CDP-diacylglycerol. Fifth, CDP-diacylglycerol--glycerol-3-phosphate 3-phosphatidyltransferase synthesizes phosphatidylglycerophosphate (PGP). Sixth, phosphatidylglycerophosphatase and protein-tyrosine phosphatase dephosphorylates PGP to form phosphatidylglycerol (PG). Last, cardiolipin synthase catalyzes the synthesis of cardiolipin by transferring a phosphatidyl group from a second CDP-diacylglycerol to PG. It requires a divalent metal cation cofactor.

References:
PMID 3027100, PMID 3755721, PMID 3015943, PMID 1721057, PMID 16682971, PMID 16141072